A KEGG organism pathway
Organism: Sodalis glossinidius (Prokaryotes > Bacteria > Enterobacteria > Sodalis)
Derived from the reference map by orthology, which does not show that the pathway is active here.

Reactions:
Acetaldehyde => Acetyl-CoA. Acetaldehyde + CoA + NAD+ <=> Acetyl-CoA + NADH + H+ (R00228, EC 1.2.1.10). Catalysed by acetaldehyde dehydrogenase / alcohol dehydrogenase: SG1372.
Phenol => 4-Hydroxybenzoate. 4-Hydroxybenzoate <=> Phenol + CO2 (R01238, EC 4.1.1.61). Catalysed by flavin prenyltransferase: SG1612.
1-Hydroxymethylnaphthalene => 1-Naphthaldehyde. 1-Hydroxymethylnaphthalene + NAD+ <=> 1-Naphthaldehyde + NADH + H+ (R06917, EC 1.1.1.1). Catalysed by acetaldehyde dehydrogenase / alcohol dehydrogenase: SG1372.
(2-Naphthyl)methanol => 2-Naphthaldehyde. (2-Naphthyl)methanol + NAD+ <=> 2-Naphthaldehyde + NADH + H+ (R06927, EC 1.1.1.1). Catalysed by acetaldehyde dehydrogenase / alcohol dehydrogenase: SG1372.

This pathway is Degradation of aromatic compounds - Sodalis glossinidius.
KEGG pathway sgl01220
Class: Pathway map

Microorganisms are known to be capable of degrading diverse chemical substances including man-made chemicals in the environment that are mostly aromatic compounds. This diagram illustrates combination patterns of reaction modules for biodegradation of aromatic compounds, consisting of three main types of ring dihydroxylation modules, followed by meta- or ortho-cleavage modules, together with an optional preprocessing module for converting methyl group to carboxyl group on the aromatic ring.
